A KEGG organism pathway
Organism: Thermus oshimai (Prokaryotes > Bacteria > Deinococcota > Thermus)
The steps and any description are KEGG's general ones. This genome's genes are matched to them by orthology.

## Reaction sequence 1
(1) Pyruvate => (S)-2-Acetolactate. (S)-2-Acetolactate + CO2 <=> 2 Pyruvate (R00226, EC 2.2.1.6). Catalysed by acetolactate synthase I/II/III large subunit: Theos_1231; acetolactate synthase I/III small subunit: Theos_1230.
(2) (S)-2-Acetolactate <=> 3-Hydroxy-3-methyl-2-oxobutanoic acid (R05071, EC 1.1.1.86). Catalysed by ketol-acid reductoisomerase: Theos_1229.
(3) 3-Hydroxy-3-methyl-2-oxobutanoic acid => (R)-2,3-Dihydroxy-3-methylbutanoate. (R)-2,3-Dihydroxy-3-methylbutanoate + NADP+ <=> 3-Hydroxy-3-methyl-2-oxobutanoic acid + NADPH + H+ (R04440, EC 1.1.1.86). Catalysed by ketol-acid reductoisomerase: Theos_1229.
* Alternative to steps 2-3: (S)-2-Acetolactate => (R)-2,3-Dihydroxy-3-methylbutanoate. (R)-2,3-Dihydroxy-3-methylbutanoate + NADP+ <=> (S)-2-Acetolactate + NADPH + H+ (R04439, EC 1.1.1.86). Catalysed by ketol-acid reductoisomerase: Theos_1229.
(4) (R)-2,3-Dihydroxy-3-methylbutanoate => 3-Methyl-2-oxobutanoic acid. (R)-2,3-Dihydroxy-3-methylbutanoate <=> 3-Methyl-2-oxobutanoic acid + H2O (R04441, EC 4.2.1.9). Catalysed by dihydroxy-acid dehydratase: Theos_1255.
(5) 3-Methyl-2-oxobutanoic acid <=> L-Valine. L-Valine + 2-Oxoglutarate <=> 3-Methyl-2-oxobutanoic acid + L-Glutamate (R01214, EC 2.6.1.42). Catalysed by branched-chain amino acid aminotransferase: Theos_0241.
(6) New starting compound: 2-Oxobutanoate => (S)-2-Aceto-2-hydroxybutanoate. Pyruvate + 2-Oxobutanoate <=> (S)-2-Aceto-2-hydroxybutanoate + CO2 (R08648, EC 2.2.1.6). Catalysed by acetolactate synthase I/II/III large subunit: Theos_1231; acetolactate synthase I/III small subunit: Theos_1230.
(7) (S)-2-Aceto-2-hydroxybutanoate <=> (R)-3-Hydroxy-3-methyl-2-oxopentanoate (R05069, EC 1.1.1.86). Catalysed by ketol-acid reductoisomerase: Theos_1229.
(8) (R)-3-Hydroxy-3-methyl-2-oxopentanoate => (R)-2,3-Dihydroxy-3-methylpentanoate. (R)-2,3-Dihydroxy-3-methylpentanoate + NADP+ <=> (R)-3-Hydroxy-3-methyl-2-oxopentanoate + NADPH + H+ (R05068, EC 1.1.1.86). Catalysed by ketol-acid reductoisomerase: Theos_1229.
(9) (R)-2,3-Dihydroxy-3-methylpentanoate => (S)-3-Methyl-2-oxopentanoic acid. (R)-2,3-Dihydroxy-3-methylpentanoate <=> (S)-3-Methyl-2-oxopentanoic acid + H2O (R05070, EC 4.2.1.9). Catalysed by dihydroxy-acid dehydratase: Theos_1255.
(10) (S)-3-Methyl-2-oxopentanoic acid <=> L-Isoleucine. L-Isoleucine + 2-Oxoglutarate <=> (S)-3-Methyl-2-oxopentanoic acid + L-Glutamate (R02199, EC 2.6.1.42). Catalysed by branched-chain amino acid aminotransferase: Theos_0241.

## Reaction sequence 2 (genes listed for only part of it)
(1) L-Aspartate => 4-Phospho-L-aspartate. ATP + L-Aspartate <=> ADP + 4-Phospho-L-aspartate (R00480, EC 2.7.2.4). Catalysed by aspartate kinase: Theos_0762.
(2) 4-Phospho-L-aspartate => L-Aspartate 4-semialdehyde. L-Aspartate 4-semialdehyde + Orthophosphate + NADP+ <=> 4-Phospho-L-aspartate + NADPH + H+ (R02291, EC 1.2.1.11). Catalysed by aspartate-semialdehyde dehydrogenase: Theos_0771.
(3) L-Aspartate 4-semialdehyde => L-Homoserine. L-Homoserine + NAD+ <=> L-Aspartate 4-semialdehyde + NADH + H+ (R01773, EC 1.1.1.3). Catalysed by homoserine dehydrogenase: Theos_1819. Alternatively: L-Homoserine + NADP+ <=> L-Aspartate 4-semialdehyde + NADPH + H+ (R01775, EC 1.1.1.3). Catalysed by homoserine dehydrogenase: Theos_1819.
(4) L-Homoserine => O-Succinyl-L-homoserine. Succinyl-CoA + L-Homoserine <=> CoA + O-Succinyl-L-homoserine (R01777, EC 2.3.1.46). Catalysed by homoserine O-acetyltransferase/O-succinyltransferase: Theos_1075.
(5) O-Succinyl-L-homoserine => L-Cystathionine. O-Succinyl-L-homoserine + L-Cysteine <=> L-Cystathionine + Succinate (R03260, EC 2.5.1.48). Catalysed by cystathionine gamma-synthase: Theos_0840.
(6) From the product of step 3: L-Homoserine => O-Phospho-L-homoserine. ATP + L-Homoserine <=> ADP + O-Phospho-L-homoserine (R01771, EC 2.7.1.39). Catalysed by homoserine kinase: Theos_1597.
(7) O-Phospho-L-homoserine => L-Cystathionine. Reaction R13363. No gene is listed for this step.
(8) L-Cystathionine => L-Homocysteine. L-Cystathionine + H2O <=> L-Homocysteine + Ammonia + Pyruvate (R01286, EC 4.4.1.13). Catalysed by cysteine-S-conjugate beta-lyase: Theos_0412.
(9) L-Homocysteine => L-Methionine. 5-Methyltetrahydrofolate + L-Homocysteine <=> Tetrahydrofolate + L-Methionine (R00946, EC 2.1.1.13). Catalysed by 5-methyltetrahydrofolate--homocysteine methyltransferase: Theos_1344.

## Reaction sequence 3
(1) Chorismate => Anthranilate. Chorismate + Ammonia <=> Anthranilate + Pyruvate + H2O (R00985, EC 4.1.3.27). Catalysed by anthranilate synthase component I: Theos_1993; anthranilate synthase component II: Theos_1992. Alternatively: Chorismate + L-Glutamine <=> Anthranilate + Pyruvate + L-Glutamate (R00986, EC 4.1.3.27). Catalysed by anthranilate synthase component I: Theos_1993; anthranilate synthase component II: Theos_1992.
(2) Anthranilate => N-(5-Phospho-D-ribosyl)anthranilate. N-(5-Phospho-D-ribosyl)anthranilate + Diphosphate <=> Anthranilate + 5-Phospho-alpha-D-ribose 1-diphosphate (R01073, EC 2.4.2.18). Catalysed by anthranilate phosphoribosyltransferase: Theos_1991.
(3) N-(5-Phospho-D-ribosyl)anthranilate <=> 1-(2-Carboxyphenylamino)-1-deoxy-D-ribulose 5-phosphate (R03509, EC 5.3.1.24). Catalysed by phosphoribosylanthranilate isomerase: Theos_0366.
(4) 1-(2-Carboxyphenylamino)-1-deoxy-D-ribulose 5-phosphate => Indoleglycerol phosphate. 1-(2-Carboxyphenylamino)-1-deoxy-D-ribulose 5-phosphate <=> Indoleglycerol phosphate + CO2 + H2O (R03508, EC 4.1.1.48). Catalysed by indole-3-glycerol phosphate synthase: Theos_1181.
(5) Indoleglycerol phosphate => L-Tryptophan. L-Serine + Indoleglycerol phosphate <=> L-Tryptophan + D-Glyceraldehyde 3-phosphate + H2O (R02722, EC 4.2.1.20). Catalysed by tryptophan synthase alpha chain: Theos_0618; tryptophan synthase beta chain: Theos_0617.

## Reaction sequence 4
(1) Glycerone phosphate <=> D-Glyceraldehyde 3-phosphate. D-Glyceraldehyde 3-phosphate <=> Glycerone phosphate (R01015, EC 5.3.1.1). Catalysed by triosephosphate isomerase (TIM): Theos_0953.
(2) D-Glyceraldehyde 3-phosphate <=> 3-Phospho-D-glyceroyl phosphate. D-Glyceraldehyde 3-phosphate + Orthophosphate + NAD+ <=> 3-Phospho-D-glyceroyl phosphate + NADH + H+ (R01061, EC 1.2.1.12). Catalysed by glyceraldehyde 3-phosphate dehydrogenase (phosphorylating): Theos_0919.
(3) 3-Phospho-D-glyceroyl phosphate <=> 3-Phospho-D-glycerate. ATP + 3-Phospho-D-glycerate <=> ADP + 3-Phospho-D-glyceroyl phosphate (R01512, EC 2.7.2.3). Catalysed by phosphoglycerate kinase: Theos_0920.
(4) 3-Phospho-D-glycerate <=> 2-Phospho-D-glycerate. 2-Phospho-D-glycerate <=> 3-Phospho-D-glycerate (R01518, EC 5.4.2.11, 5.4.2.12). Catalysed by 2,3-bisphosphoglycerate-dependent phosphoglycerate mutase: Theos_1974, Theos_2314; 2,3-bisphosphoglycerate-independent phosphoglycerate mutase: Theos_1756.
(5) 2-Phospho-D-glycerate <=> Phosphoenolpyruvate. 2-Phospho-D-glycerate <=> Phosphoenolpyruvate + H2O (R00658, EC 4.2.1.11). Catalysed by enolase 1/2/3: Theos_0003.
(6) Phosphoenolpyruvate => Pyruvate. ATP + Pyruvate <=> ADP + Phosphoenolpyruvate (R00200, EC 2.7.1.40). Catalysed by pyruvate kinase: Theos_0004.

## Reaction sequence 5
(1) L-2-Aminoadipate => LysW-gamma-L-alpha-aminoadipate. L-2-Aminoadipate + alpha-Aminoadipate carrier protein LysW + ATP <=> LysW-gamma-L-alpha-aminoadipate + ADP + Orthophosphate (R09775, EC 6.3.2.43). Catalysed by [lysine-biosynthesis-protein LysW]---L-2-aminoadipate ligase: Theos_1933.
(2) LysW-gamma-L-alpha-aminoadipate => LysW-gamma-L-alpha-aminoadipyl 6-phosphate. LysW-gamma-L-alpha-aminoadipate + ATP <=> LysW-gamma-L-alpha-aminoadipyl 6-phosphate + ADP (R09776, EC 2.7.2.17). Catalysed by [amino group carrier protein]-L-2-aminoadipate/L-glutamate 6-kinase: Theos_1931.
(3) LysW-gamma-L-alpha-aminoadipyl 6-phosphate => LysW-gamma-L-alpha-aminoadipate 6-semialdehyde. LysW-gamma-L-alpha-aminoadipyl 6-phosphate + NADPH + H+ <=> LysW-gamma-L-alpha-aminoadipate 6-semialdehyde + NADP+ + Orthophosphate (R09777, EC 1.2.1.103). Catalysed by [amino group carrier protein]-6-phospho-L-2-aminoadipate/5-phospho-L-glutamate reductase: Theos_1932.
(4) LysW-gamma-L-alpha-aminoadipate 6-semialdehyde => LysW-gamma-L-lysine. LysW-gamma-L-alpha-aminoadipate 6-semialdehyde + L-Glutamate <=> LysW-gamma-L-lysine + 2-Oxoglutarate (R09778, EC 2.6.1.118). Catalysed by [amino-group carrier protein]-gamma-(L-lysyl/L-ornithyl)-L-glutamate aminotransferase: Theos_2048.
(5) LysW-gamma-L-lysine => L-Lysine. LysW-gamma-L-lysine + H2O <=> L-Lysine + alpha-Aminoadipate carrier protein LysW (R09779, EC 3.5.1.130). Catalysed by [amino group carrier protein]-lysine/ornithine hydrolase: Theos_2051.

## Reaction sequence 6
(1) 2-Oxoglutarate + Acetyl-CoA => (R)-2-Hydroxybutane-1,2,4-tricarboxylate. Acetyl-CoA + H2O + 2-Oxoglutarate <=> (R)-2-Hydroxybutane-1,2,4-tricarboxylate + CoA (R00271, EC 2.3.3.14). Catalysed by homocitrate synthase: Theos_1940.
(2) (R)-2-Hydroxybutane-1,2,4-tricarboxylate => (Z)-But-1-ene-1,2,4-tricarboxylate. (R)-2-Hydroxybutane-1,2,4-tricarboxylate <=> (Z)-But-1-ene-1,2,4-tricarboxylate + H2O (R03444, EC 4.2.1.114). Catalysed by methanogen homoaconitase large subunit: Theos_1937; methanogen homoaconitase small subunit: Theos_1936.
(3) (Z)-But-1-ene-1,2,4-tricarboxylate => Homoisocitrate. Homoisocitrate <=> (Z)-But-1-ene-1,2,4-tricarboxylate + H2O (R04371, EC 4.2.1.114). Catalysed by methanogen homoaconitase large subunit: Theos_1937; methanogen homoaconitase small subunit: Theos_1936.
* Alternative to steps 2-3: (R)-2-Hydroxybutane-1,2,4-tricarboxylate <=> Homoisocitrate (R09720, EC 4.2.1.114). Catalysed by methanogen homoaconitase large subunit: Theos_1937; methanogen homoaconitase small subunit: Theos_1936.
(4) Homoisocitrate => 2-Oxoadipate. Homoisocitrate + NAD+ <=> 2-Oxoadipate + CO2 + NADH + H+ (R01934, EC 1.1.1.87). Catalysed by homoisocitrate dehydrogenase: Theos_0440.

## Reaction sequence 7
(1) D-Fructose 6-phosphate + D-Glyceraldehyde 3-phosphate <=> D-Erythrose 4-phosphate + D-Xylulose 5-phosphate (R01067, EC 2.2.1.1). Catalysed by transketolase: Theos_1745.
(2) D-Erythrose 4-phosphate + D-Fructose 6-phosphate <=> Sedoheptulose 7-phosphate + D-Glyceraldehyde 3-phosphate. Sedoheptulose 7-phosphate + D-Glyceraldehyde 3-phosphate <=> D-Erythrose 4-phosphate + D-Fructose 6-phosphate (R08575, EC 2.2.1.2). Catalysed by transaldolase: Theos_1465.
(3) Sedoheptulose 7-phosphate + D-Glyceraldehyde 3-phosphate <=> D-Ribose 5-phosphate + D-Xylulose 5-phosphate (R01641, EC 2.2.1.1). Catalysed by transketolase: Theos_1745.
(4) D-Xylulose 5-phosphate <=> D-Ribulose 5-phosphate. D-Ribulose 5-phosphate <=> D-Xylulose 5-phosphate (R01529, EC 5.1.3.1). Catalysed by ribulose-phosphate 3-epimerase: Theos_1731.
(5) D-Ribulose 5-phosphate <=> D-Ribose 5-phosphate. D-Ribose 5-phosphate <=> D-Ribulose 5-phosphate (R01056, EC 5.3.1.6). Catalysed by ribose 5-phosphate isomerase A: Theos_0857.

## Reaction sequence 8
(1) Oxaloacetate + Acetyl-CoA => Citrate. Citrate + CoA <=> Acetyl-CoA + H2O + Oxaloacetate (R00351, EC 2.3.3.5). Catalysed by 2-methylcitrate synthase: Theos_0502.
(2) Citrate => Isocitrate. Citrate <=> cis-Aconitate + H2O (R01325, EC 4.2.1.3). Catalysed by aconitate hydratase A / 2-methylisocitrate dehydratase: Theos_1424. Then: Isocitrate <=> cis-Aconitate + H2O (R01900, EC 4.2.1.3). Catalysed by aconitate hydratase A / 2-methylisocitrate dehydratase: Theos_1424. Alternatively: Citrate <=> Isocitrate (R01324, EC 4.2.1.3). Catalysed by aconitate hydratase A / 2-methylisocitrate dehydratase: Theos_1424.
(3) Isocitrate => 2-Oxoglutarate. Isocitrate + NADP+ <=> Oxalosuccinate + NADPH + H+ (R01899, EC 1.1.1.42). Catalysed by isocitrate dehydrogenase: Theos_1703. Then: Oxalosuccinate <=> 2-Oxoglutarate + CO2 (R00268, EC 1.1.1.42). Catalysed by isocitrate dehydrogenase: Theos_1703. Alternatively: Isocitrate + NADP+ <=> 2-Oxoglutarate + CO2 + NADPH + H+ (R00267, EC 1.1.1.42). Catalysed by isocitrate dehydrogenase: Theos_1703.

## Reaction sequence 9
(1) L-Glutamate => L-Glutamyl 5-phosphate. ATP + L-Glutamate <=> ADP + L-Glutamyl 5-phosphate (R00239, EC 2.7.2.11). Catalysed by glutamate 5-kinase: Theos_2037.
(2) L-Glutamyl 5-phosphate => L-Glutamate 5-semialdehyde. L-Glutamate 5-semialdehyde + Orthophosphate + NADP+ <=> L-Glutamyl 5-phosphate + NADPH + H+ (R03313, EC 1.2.1.41). Catalysed by glutamate-5-semialdehyde dehydrogenase: Theos_2036.
(3) L-Glutamate 5-semialdehyde => (S)-1-Pyrroline-5-carboxylate. L-Glutamate 5-semialdehyde <=> (S)-1-Pyrroline-5-carboxylate + H2O (R03314). Non-enzymatic.
(4) (S)-1-Pyrroline-5-carboxylate => L-Proline. L-Proline + NADP+ <=> (S)-1-Pyrroline-5-carboxylate + NADPH + H+ (R01251, EC 1.5.1.2). Catalysed by pyrroline-5-carboxylate reductase: Theos_1337.

## Reaction sequence 10
(1) Carbamoyl phosphate + L-Ornithine => L-Citrulline. Carbamoyl phosphate + L-Ornithine <=> Orthophosphate + L-Citrulline (R01398, EC 2.1.3.3). Catalysed by ornithine carbamoyltransferase: Theos_1220.
(2) L-Citrulline + L-Aspartate => N-(L-Arginino)succinate. ATP + L-Citrulline + L-Aspartate <=> AMP + Diphosphate + N-(L-Arginino)succinate (R01954, EC 6.3.4.5). Catalysed by argininosuccinate synthase: Theos_0130.
(3) N-(L-Arginino)succinate => L-Arginine + Fumarate. N-(L-Arginino)succinate <=> Fumarate + L-Arginine (R01086, EC 4.3.2.1). Catalysed by argininosuccinate lyase: Theos_0129, Theos_1383.

## Reaction sequence 11 (genes listed for only part of it)
(1) 5-Phospho-alpha-D-ribose 1-diphosphate => 1-(5-Phospho-D-ribosyl)-ATP. 1-(5-Phospho-D-ribosyl)-ATP + Diphosphate <=> ATP + 5-Phospho-alpha-D-ribose 1-diphosphate (R01071, EC 2.4.2.17). Catalysed by ATP phosphoribosyltransferase: Theos_0239; ATP phosphoribosyltransferase regulatory subunit: Theos_0238.
(2) 1-(5-Phospho-D-ribosyl)-ATP => Phosphoribosyl-AMP. 1-(5-Phospho-D-ribosyl)-ATP + H2O <=> Phosphoribosyl-AMP + Diphosphate (R04035, EC 3.6.1.31). Catalysed by phosphoribosyl-AMP cyclohydrolase / phosphoribosyl-ATP pyrophosphohydrolase: Theos_1643.
(3) Phosphoribosyl-AMP => 5-(5-Phospho-D-ribosylaminoformimino)-1-(5-phosphoribosyl)-imidazole-4-carboxamide. Phosphoribosyl-AMP + H2O <=> 5-(5-Phospho-D-ribosylaminoformimino)-1-(5-phosphoribosyl)-imidazole-4-carboxamide (R04037, EC 3.5.4.19). Catalysed by phosphoribosyl-AMP cyclohydrolase / phosphoribosyl-ATP pyrophosphohydrolase: Theos_1643.
(4) 5-(5-Phospho-D-ribosylaminoformimino)-1-(5-phosphoribosyl)-imidazole-4-carboxamide => N-(5'-Phospho-D-1'-ribulosylformimino)-5-amino-1-(5''-phospho-D-ribosyl)-4-imidazolecarboxamide. Reaction R04640. No gene is listed for this step.
(5) N-(5'-Phospho-D-1'-ribulosylformimino)-5-amino-1-(5''-phospho-D-ribosyl)-4-imidazolecarboxamide => D-erythro-1-(Imidazol-4-yl)glycerol 3-phosphate. N-(5'-Phospho-D-1'-ribulosylformimino)-5-amino-1-(5''-phospho-D-ribosyl)-4-imidazolecarboxamide + L-Glutamine <=> D-erythro-1-(Imidazol-4-yl)glycerol 3-phosphate + 1-(5'-Phosphoribosyl)-5-amino-4-imidazolecarboxamide + L-Glutamate (R04558, EC 4.3.2.10). Catalysed by imidazole glycerol-phosphate synthase subunit HisF: Theos_1642; imidazole glycerol-phosphate synthase subunit HisH: Theos_0731.
(6) D-erythro-1-(Imidazol-4-yl)glycerol 3-phosphate => 3-(Imidazol-4-yl)-2-oxopropyl phosphate. D-erythro-1-(Imidazol-4-yl)glycerol 3-phosphate <=> 3-(Imidazol-4-yl)-2-oxopropyl phosphate + H2O (R03457, EC 4.2.1.19). Catalysed by imidazoleglycerol-phosphate dehydratase: Theos_0730.
(7) 3-(Imidazol-4-yl)-2-oxopropyl phosphate => L-Histidinol phosphate. L-Histidinol phosphate + 2-Oxoglutarate <=> 3-(Imidazol-4-yl)-2-oxopropyl phosphate + L-Glutamate (R03243, EC 2.6.1.9). Catalysed by histidinol-phosphate aminotransferase: Theos_0729, Theos_2329.
(8) L-Histidinol phosphate => L-Histidinol. L-Histidinol phosphate + H2O <=> L-Histidinol + Orthophosphate (R03013, EC 3.1.3.15). Catalysed by histidinol-phosphatase (PHP family): Theos_1961.
(9) L-Histidinol => L-Histidinal. L-Histidinol + NAD+ <=> L-Histidinal + NADH + H+ (R03012, EC 1.1.1.23). Catalysed by histidinol dehydrogenase: Theos_1430.
(10) L-Histidinal => L-Histidine. L-Histidinal + H2O + NAD+ <=> L-Histidine + NADH + H+ (R01163, EC 1.1.1.23). Catalysed by histidinol dehydrogenase: Theos_1430.

## Reaction sequence 12 (genes listed for only part of it)
(1) Phosphoenolpyruvate + D-Erythrose 4-phosphate => 2-Dehydro-3-deoxy-D-arabino-heptonate 7-phosphate. Phosphoenolpyruvate + D-Erythrose 4-phosphate + H2O <=> 2-Dehydro-3-deoxy-D-arabino-heptonate 7-phosphate + Orthophosphate (R01826, EC 2.5.1.54). Catalysed by 3-deoxy-7-phosphoheptulonate synthase: Theos_0576; 3-deoxy-7-phosphoheptulonate synthase / chorismate mutase: Theos_1586.
(2) 2-Dehydro-3-deoxy-D-arabino-heptonate 7-phosphate => 3-Dehydroquinate. 2-Dehydro-3-deoxy-D-arabino-heptonate 7-phosphate <=> 3-Dehydroquinate + Orthophosphate (R03083, EC 4.2.3.4). Catalysed by 3-dehydroquinate synthase: Theos_0432.
(3) 3-Dehydroquinate => 3-Dehydroshikimate. 3-Dehydroquinate <=> 3-Dehydroshikimate + H2O (R03084, EC 4.2.1.10). Catalysed by 3-dehydroquinate dehydratase II: Theos_0490.
(4) 3-Dehydroshikimate => Shikimate. Reaction R02413. No gene is listed for this step.
(5) Shikimate => Shikimate 3-phosphate. ATP + Shikimate <=> ADP + Shikimate 3-phosphate (R02412, EC 2.7.1.71). Catalysed by shikimate kinase: Theos_0433.
(6) Shikimate 3-phosphate => 5-O-(1-Carboxyvinyl)-3-phosphoshikimate. Phosphoenolpyruvate + Shikimate 3-phosphate <=> Orthophosphate + 5-O-(1-Carboxyvinyl)-3-phosphoshikimate (R03460, EC 2.5.1.19). Catalysed by 3-phosphoshikimate 1-carboxyvinyltransferase: Theos_1763.
(7) 5-O-(1-Carboxyvinyl)-3-phosphoshikimate => Chorismate. 5-O-(1-Carboxyvinyl)-3-phosphoshikimate <=> Chorismate + Orthophosphate (R01714, EC 4.2.3.5). Catalysed by chorismate synthase: Theos_0434, Theos_1557.

## Reaction sequence 13 (genes listed for only part of it)
(1) L-Aspartate => 4-Phospho-L-aspartate. Reaction R00480 (Theos_0762), as in step 1 of reaction sequence 2.
(2) 4-Phospho-L-aspartate => L-Aspartate 4-semialdehyde. Reaction R02291 (Theos_0771), as in step 2 of reaction sequence 2.
(3) L-Aspartate 4-semialdehyde => (2S,4S)-4-Hydroxy-2,3,4,5-tetrahydrodipicolinate. L-Aspartate 4-semialdehyde + Pyruvate <=> (2S,4S)-4-Hydroxy-2,3,4,5-tetrahydrodipicolinate + H2O (R10147, EC 4.3.3.7). Catalysed by 4-hydroxy-tetrahydrodipicolinate synthase: Theos_0969.
(4) (2S,4S)-4-Hydroxy-2,3,4,5-tetrahydrodipicolinate => 2,3,4,5-Tetrahydrodipicolinate. Reaction R04198 or R04199. No gene is listed for this step.
(5) 2,3,4,5-Tetrahydrodipicolinate => N-Succinyl-2-L-amino-6-oxoheptanedioate. Reaction R04365. No gene is listed for this step.
(6) N-Succinyl-2-L-amino-6-oxoheptanedioate => N-Succinyl-LL-2,6-diaminoheptanedioate. N-Succinyl-LL-2,6-diaminoheptanedioate + 2-Oxoglutarate <=> N-Succinyl-2-L-amino-6-oxoheptanedioate + L-Glutamate (R04475, EC 2.6.1.17). Catalysed by N-succinyldiaminopimelate aminotransferase: Theos_0950.
(7) N-Succinyl-LL-2,6-diaminoheptanedioate => LL-2,6-Diaminoheptanedioate. N-Succinyl-LL-2,6-diaminoheptanedioate + H2O <=> Succinate + LL-2,6-Diaminoheptanedioate (R02734, EC 3.5.1.18). Catalysed by succinyl-diaminopimelate desuccinylase: Theos_2448.
(8) LL-2,6-Diaminoheptanedioate => meso-2,6-Diaminoheptanedioate. Reaction R02735. No gene is listed for this step.
(9) meso-2,6-Diaminoheptanedioate => L-Lysine. meso-2,6-Diaminoheptanedioate <=> L-Lysine + CO2 (R00451, EC 4.1.1.20). Catalysed by diaminopimelate decarboxylase: Theos_2432.

## Reaction sequence 14 (genes listed for only part of it)
(1) L-Glutamate => N-Acetyl-L-glutamate. Acetyl-CoA + L-Glutamate <=> CoA + N-Acetyl-L-glutamate (R00259, EC 2.3.1.1). Catalysed by amino-acid N-acetyltransferase: Theos_0128; glutamate N-acetyltransferase / amino-acid N-acetyltransferase: Theos_1217.
(2) N-Acetyl-L-glutamate => N-Acetyl-L-glutamate 5-phosphate. ATP + N-Acetyl-L-glutamate <=> ADP + N-Acetyl-L-glutamate 5-phosphate (R02649, EC 2.7.2.8). Catalysed by acetylglutamate kinase: Theos_0016.
(3) N-Acetyl-L-glutamate 5-phosphate => N-Acetyl-L-glutamate 5-semialdehyde. N-Acetyl-L-glutamate 5-semialdehyde + Orthophosphate + NADP+ <=> N-Acetyl-L-glutamate 5-phosphate + NADPH + H+ (R03443, EC 1.2.1.38). Catalysed by N-acetyl-gamma-glutamyl-phosphate reductase: Theos_1218.
(4) N-Acetyl-L-glutamate 5-semialdehyde => N-Acetylornithine. Reaction R02283. No gene is listed for this step.
(5) N-Acetylornithine => L-Ornithine. N-Acetylornithine + L-Glutamate <=> L-Ornithine + N-Acetyl-L-glutamate (R02282, EC 2.3.1.35). Catalysed by glutamate N-acetyltransferase / amino-acid N-acetyltransferase: Theos_1217.

## Reaction sequence 15 (genes listed for only part of it)
(1) L-Glutamate => LysW-L-glutamate. Reaction R10929. No gene is listed for this step.
(2) LysW-L-glutamate => LysW-L-glutamyl 5-phosphate. LysW-L-glutamate + ATP <=> LysW-L-glutamyl 5-phosphate + ADP (R10930, EC 2.7.2.19). Catalysed by [amino group carrier protein]-L-2-aminoadipate/L-glutamate 6-kinase: Theos_1931.
(3) LysW-L-glutamyl 5-phosphate => LysW-L-glutamate 5-semialdehyde. LysW-L-glutamyl 5-phosphate + NADPH + H+ <=> LysW-L-glutamate 5-semialdehyde + NADP+ + Orthophosphate (R10931, EC 1.2.1.106). Catalysed by [amino group carrier protein]-6-phospho-L-2-aminoadipate/5-phospho-L-glutamate reductase: Theos_1932.
(4) LysW-L-glutamate 5-semialdehyde => LysW-L-ornithine. LysW-L-glutamate 5-semialdehyde + L-Glutamate <=> LysW-L-ornithine + 2-Oxoglutarate (R10932, EC 2.6.1.-). Catalysed by [amino-group carrier protein]-gamma-(L-lysyl/L-ornithyl)-L-glutamate aminotransferase: Theos_2048.
(5) LysW-L-ornithine => L-Ornithine. LysW-L-ornithine + H2O <=> L-Ornithine + alpha-Aminoadipate carrier protein LysW (R10933, EC 3.5.1.132). Catalysed by [amino group carrier protein]-lysine/ornithine hydrolase: Theos_2051.

## Reaction sequence 16
(1) Chorismate <=> Prephenate (R01715, EC 5.4.99.5). Catalysed by chorismate mutase: Theos_1561; 3-deoxy-7-phosphoheptulonate synthase / chorismate mutase: Theos_1586.
(2) Prephenate => Phenylpyruvate. Prephenate <=> Phenylpyruvate + H2O + CO2 (R01373, EC 4.2.1.51). Catalysed by prephenate dehydratase: Theos_0606.
(3) Phenylpyruvate => L-Phenylalanine. L-Phenylalanine + 2-Oxoglutarate <=> Phenylpyruvate + L-Glutamate (R00694, EC 2.6.1.1, 2.6.1.9). Catalysed by aspartate aminotransferase: Theos_0196; histidinol-phosphate aminotransferase: Theos_0729, Theos_2329.

## Reaction sequence 17
(1) Chorismate => Prephenate. Reaction R01715 (Theos_1561, Theos_1586), as in step 1 of reaction sequence 16.
(2) Prephenate => 3-(4-Hydroxyphenyl)pyruvate. Prephenate + NAD+ <=> 3-(4-Hydroxyphenyl)pyruvate + CO2 + NADH + H+ (R01728, EC 1.3.1.12). Catalysed by prephenate dehydrogenase: Theos_0575.
(3) 3-(4-Hydroxyphenyl)pyruvate => L-Tyrosine. L-Tyrosine + 2-Oxoglutarate <=> 3-(4-Hydroxyphenyl)pyruvate + L-Glutamate (R00734, EC 2.6.1.1, 2.6.1.9). Catalysed by aspartate aminotransferase: Theos_0196; histidinol-phosphate aminotransferase: Theos_0729, Theos_2329.

## Reaction sequence 18 (genes listed for only part of it)
(1) Pyruvate => (R)-2-Methylmalate. Reaction R07399. No gene is listed for this step.
(2) (R)-2-Methylmalate => 2-Methylmaleate. (R)-2-Methylmalate <=> 2-Methylmaleate + H2O (R03896, EC 4.2.1.35). Catalysed by 3-isopropylmalate/(R)-2-methylmalate dehydratase large subunit: Theos_1249; 3-isopropylmalate/(R)-2-methylmalate dehydratase small subunit: Theos_1250.
(3) 2-Methylmaleate => D-erythro-3-Methylmalate. 2-Methylmaleate + H2O <=> D-erythro-3-Methylmalate (R03898, EC 4.2.1.35). Catalysed by 3-isopropylmalate/(R)-2-methylmalate dehydratase large subunit: Theos_1249; 3-isopropylmalate/(R)-2-methylmalate dehydratase small subunit: Theos_1250.
(4) D-erythro-3-Methylmalate => 2-Oxobutanoate. 2-Oxobutanoate + CO2 + NADH + H+ <=> D-erythro-3-Methylmalate + NAD+ (R00994, EC 1.1.1.85). Catalysed by 3-isopropylmalate dehydrogenase: Theos_1251.

## Reaction sequence 19 (genes listed for only part of it)
(1) 3-Phospho-D-glycerate <=> 3-Phosphonooxypyruvate. 3-Phospho-D-glycerate + NAD+ <=> 3-Phosphonooxypyruvate + NADH + H+ (R01513, EC 1.1.1.95). Catalysed by D-3-phosphoglycerate dehydrogenase / 2-oxoglutarate reductase: Theos_0959.
(2) 3-Phosphonooxypyruvate <=> O-Phospho-L-serine. Reaction R04173. No gene is listed for this step.
(3) O-Phospho-L-serine => L-Serine. O-Phospho-L-serine + H2O <=> L-Serine + Orthophosphate (R00582, EC 3.1.3.3). Catalysed by phosphoserine phosphatase: Theos_0136.

## Reaction sequence 20 (genes listed for only part of it)
(1) D-Ribulose 5-phosphate + Formaldehyde <=> D-arabino-Hex-3-ulose 6-phosphate. Reaction R05338. No gene is listed for this step.
(2) D-arabino-Hex-3-ulose 6-phosphate <=> D-Fructose 6-phosphate. Reaction R05339. No gene is listed for this step.
(3) D-Fructose 6-phosphate <=> D-Fructose 1,6-bisphosphate. ATP + D-Fructose 6-phosphate <=> ADP + D-Fructose 1,6-bisphosphate (R00756, EC 2.7.1.11). Catalysed by 6-phosphofructokinase 1: Theos_2195.
(4) D-Fructose 1,6-bisphosphate <=> D-Glyceraldehyde 3-phosphate. D-Fructose 1,6-bisphosphate <=> Glycerone phosphate + D-Glyceraldehyde 3-phosphate (R01068, EC 4.1.2.13). Catalysed by fructose 1,6-bisphosphate aldolase/phosphatase: Theos_1016; fructose-bisphosphate aldolase, class II: Theos_0264, Theos_1730, Theos_1743.

## Further reactions
* L-Methionine => S-Adenosyl-L-methionine. Orthophosphate + Diphosphate + S-Adenosyl-L-methionine <=> ATP + L-Methionine + H2O (R00177, EC 2.5.1.6). Catalysed by S-adenosylmethionine synthetase: Theos_0387.
* S-Ribosyl-L-homocysteine => L-Homocysteine. S-Ribosyl-L-homocysteine <=> (S)-4,5-Dihydroxypentane-2,3-dione + L-Homocysteine (R01291, EC 4.4.1.21). Catalysed by S-ribosylhomocysteine lyase: Theos_0653.
* L-Arginine => L-Ornithine + Urea. L-Arginine + H2O <=> L-Ornithine + Urea (R00551, EC 3.5.3.1). Catalysed by arginase: Theos_0676.
* O-Phospho-L-homoserine => L-Threonine. O-Phospho-L-homoserine + H2O <=> L-Threonine + Orthophosphate (R01466, EC 4.2.3.1). Catalysed by threonine synthase: Theos_1818.
* L-Arogenate => L-Phenylalanine. L-Arogenate <=> L-Phenylalanine + H2O + CO2 (R00691, EC 4.2.1.51). Catalysed by prephenate dehydratase: Theos_0606.
* O-Acetyl-L-serine + Hydrogen sulfide => L-Cysteine. O-Acetyl-L-serine + Hydrogen sulfide <=> L-Cysteine + Acetate (R00897, EC 2.5.1.47). Catalysed by cysteine synthase: Theos_2176.
* D-Ribose 5-phosphate => 5-Phospho-alpha-D-ribose 1-diphosphate. ATP + D-Ribose 5-phosphate <=> AMP + 5-Phospho-alpha-D-ribose 1-diphosphate (R01049, EC 2.7.6.1). Catalysed by ribose-phosphate pyrophosphokinase: Theos_0395, Theos_0655.
* 3-Methyl-2-oxobutanoic acid => alpha-Isopropylmalate. alpha-Isopropylmalate + CoA <=> Acetyl-CoA + 3-Methyl-2-oxobutanoic acid + H2O (R01213, EC 2.3.3.13). Catalysed by 2-isopropylmalate synthase: Theos_1227, Theos_1228.
* alpha-Isopropylmalate => (2R,3S)-3-Isopropylmalate. (2R,3S)-3-Isopropylmalate <=> alpha-Isopropylmalate (R10170, EC 4.2.1.33). Catalysed by 3-isopropylmalate/(R)-2-methylmalate dehydratase large subunit: Theos_1249; 3-isopropylmalate/(R)-2-methylmalate dehydratase small subunit: Theos_1250.
* (2R,3S)-3-Isopropylmalate => 4-Methyl-2-oxopentanoate. (2R,3S)-3-Isopropylmalate + NAD+ <=> 4-Methyl-2-oxopentanoate + CO2 + NADH + H+ (R10052, EC 1.1.1.85). Catalysed by 3-isopropylmalate dehydrogenase: Theos_1251.
* L-Aspartate <=> Oxaloacetate. L-Aspartate + 2-Oxoglutarate <=> Oxaloacetate + L-Glutamate (R00355, EC 2.6.1.1). Catalysed by aspartate aminotransferase: Theos_0196.
* L-Glutamate => L-Glutamine. ATP + L-Glutamate + Ammonia <=> ADP + Orthophosphate + L-Glutamine (R00253, EC 6.3.1.2). Catalysed by glutamine synthetase: Theos_0515.
* L-Glutamine => L-Glutamate. 2 L-Glutamate + NADP+ <=> L-Glutamine + 2-Oxoglutarate + NADPH + H+ (R00114, EC 1.4.1.13). Catalysed by glutamate synthase (NADPH) large chain: Theos_1674.
* Glycine <=> L-Serine. 5,10-Methylenetetrahydrofolate + Glycine + H2O <=> Tetrahydrofolate + L-Serine (R00945, EC 2.1.2.1). Catalysed by glycine hydroxymethyltransferase: Theos_0332.
* L-Serine => Pyruvate. L-Serine <=> Pyruvate + Ammonia (R00220, EC 4.3.1.17). Catalysed by L-serine dehydratase: Theos_0906, Theos_1411.
* (S)-1-Pyrroline-5-carboxylate => L-Proline. L-Proline + NAD+ <=> (S)-1-Pyrroline-5-carboxylate + NADH + H+ (R01248, EC 1.5.1.2). Catalysed by pyrroline-5-carboxylate reductase: Theos_1337.
* O-Phospho-L-serine => L-Cysteine. O-Phospho-L-serine + Hydrogen sulfide <=> L-Cysteine + Orthophosphate (R07274, EC 2.5.1.47). Catalysed by cysteine synthase: Theos_2176.
* L-Histidinol => L-Histidine. L-Histidinol + 2 NAD+ + H2O <=> L-Histidine + 2 NADH + 2 H+ (R01158, EC 1.1.1.23). Catalysed by histidinol dehydrogenase: Theos_1430.
* L-Leucine <=> 4-Methyl-2-oxopentanoate. L-Leucine + 2-Oxoglutarate <=> 4-Methyl-2-oxopentanoate + L-Glutamate (R01090, EC 2.6.1.42). Catalysed by branched-chain amino acid aminotransferase: Theos_0241.

Name of this pathway: Biosynthesis of amino acids - Thermus oshimai
KEGG pathway tos01230
Class: Pathway map

This map presents a modular architecture of the biosynthesis pathways of twenty amino acids, which may be viewed as consisting of the core part and its extensions. The core part is the KEGG module for conversion of three-carbon compounds from glyceraldehyde-3P to pyruvate, together with the pathways around serine and glycine. This KEGG module is the most conserved one in the KEGG MODULE database and is found in almost all the completely sequenced genomes. The extensions are the pathways containing the reaction modules RM001, RM033, RM032, and RM002 for biosynthesis of branched-chain amino acids (left) and basic amino acids (bottom), and the pathways for biosynthesis of histidine and aromatic amino acids (top right). It is interesting to note that the so-called essential amino acids that cannot be synthesized in human and other organisms generally appear in these extensions. Furthermore, the bottom extension of basic amino acids appears to be most divergent containing multiple pathways for lysine biosynthesis and multiple gene sets for arginine biosynthesis.

## Modules complete in this genome
* Valine/isoleucine biosynthesis, pyruvate => valine / 2-oxobutanoate => isoleucine (M00019)
* Tryptophan biosynthesis, chorismate => tryptophan (M00023)
* Lysine biosynthesis, mediated by LysW, 2-aminoadipate => lysine (M00031)
* Citrate cycle, first carbon oxidation, oxaloacetate => 2-oxoglutarate (M00010)
* Glycolysis, core module involving three-carbon compounds (M00002)
* PRPP biosynthesis, ribose-5P => PRPP (M00005)
* Lysine biosynthesis, 2-oxoglutarate => 2-oxoadipate (M00433)
* Pentose phosphate pathway, non-oxidative phase, fructose-6P => ribose-5P (M00007)
* Proline biosynthesis, glutamate => proline (M00015)
* Methionine biosynthesis, aspartate => homoserine => methionine (M00017)
* Threonine biosynthesis, aspartate => homoserine => threonine (M00018)
* Leucine biosynthesis, 2-oxoisovalerate => 2-oxoisocaproate (M00432)
* Arginine biosynthesis, ornithine => arginine (M00844)
